Cardiolipin Biosynthesis CL(13:0/a-17:0/21:0/23:0) (SMP0196804)

Organism: Homo sapiens
Category: Metabolic

Summary
Cardiolipin (CL) is an important component of the inner mitochondrial membrane where it constitutes about 20% of the total lipid composition. It is essential for the optimal function of numerous enzymes that are involved in mitochondrial energy metabolism (Wikipedia). Cardiolipin biosynthesis occurs mainly in the mitochondria, but there also exists an alternative synthesis route for CDP-diacylglycerol that takes place in the endoplasmic reticulum. This second route may supplement this pathway. All membrane-localized enzymes are coloured dark green in the image. First, dihydroxyacetone phosphate (or glycerone phosphate) from glycolysis is used by the cytosolic enzyme glycerol-3-phosphate dehydrogenase [NAD(+)] to synthesize sn-glycerol 3-phosphate. Second, the mitochondrial outer membrane enzyme glycerol-3-phosphate acyltransferase esterifies an acyl-group to the sn-1 position of sn-glycerol 3-phosphate to form 1-acyl-sn-glycerol 3-phosphate (lysophosphatidic acid or LPA). Third, the enzyme 1-acyl-sn-glycerol-3-phosphate acyltransferase converts LPA into phosphatidic acid (PA or 1,2-diacyl-sn-glycerol 3-phosphate) by esterifying an acyl-group to the sn-2 position of the glycerol backbone. PA is then transferred to the inner mitochondrial membrane to continue cardiolipin synthesis. Fourth, magnesium-dependent phosphatidate cytidylyltransferase catalyzes the conversion of PA into CDP-diacylglycerol. Fifth, CDP-diacylglycerol--glycerol-3-phosphate 3-phosphatidyltransferase synthesizes phosphatidylglycerophosphate (PGP). Sixth, phosphatidylglycerophosphatase and protein-tyrosine phosphatase dephosphorylates PGP to form phosphatidylglycerol (PG). Last, cardiolipin synthase catalyzes the synthesis of cardiolipin by transferring a phosphatidyl group from a second CDP-diacylglycerol to PG. It requires a divalent metal cation cofactor.

References
PMID 16678169, PMID 21173190, PMID 22409430, PMID 18238778, PMID 16460752, PMID 24549054, PMID 7772607, PMID 14702039, PMID 17974005